A KEGG organism pathway
Organism: Alteromonas sp. RW2A1 (Prokaryotes > Bacteria > other Gammaproteobacteria > Alteromonas)
Genes are placed on KEGG's reference pathway by orthology. The organism may not use every step.

Reactions:
* 3-[(3aS,4S,5R,7aS)-5-Hydroxy-7a-methyl-1-oxooctahydro-1H-inden-4-yl]-3-oxopropanoyl-CoA => Acetyl-CoA + (3aS,4S,5R,7aS)-5-Hydroxy-7a-methyl-1-oxooctahydro-1H-indene-4-carboxyl-CoA. 3-[(3aS,4S,5R,7aS)-5-Hydroxy-7a-methyl-1-oxooctahydro-1H-inden-4-yl]-3-oxopropanoyl-CoA + CoA <=> (3aS,4S,5R,7aS)-5-Hydroxy-7a-methyl-1-oxooctahydro-1H-indene-4-carboxyl-CoA + Acetyl-CoA (R13479, EC 2.3.1.16). Catalysed by acetyl-CoA acyltransferase: fadA (BM528_02750), BM528_08415, BM528_10770.
* 9-Carboxy-6-methyl-3,7-dioxononanoyl-CoA => Acetyl-CoA + 7-Carboxy-4-methyl-5-oxoheptanoyl-CoA. 9-Carboxy-6-methyl-3,7-dioxononanoyl-CoA + CoA <=> 7-Carboxy-4-methyl-5-oxoheptanoyl-CoA + Acetyl-CoA (R13483, EC 2.3.1.16). Catalysed by acetyl-CoA acyltransferase: fadA, BM528_08415, BM528_10770.
* 3,24-Dioxocholest-4-en-26-oyl-CoA => Propanoyl-CoA + 3-Oxochol-4-en-24-oyl-CoA. 3,24-Dioxocholest-4-en-26-oyl-CoA + CoA <=> 3-Oxochol-4-en-24-oyl-CoA + Propanoyl-CoA (R13467, EC 2.3.1.16). Catalysed by acetyl-CoA acyltransferase: fadA, BM528_08415, BM528_10770.
* 3,22-Dioxochol-4-en-24-oyl-CoA => Acetyl-CoA + 3-Oxopregnene-20-carboxyl-CoA. 3,22-Dioxochol-4-en-24-oyl-CoA + CoA <=> 3-Oxopregnene-20-carboxyl-CoA + Acetyl-CoA (R13471, EC 2.3.1.16). Catalysed by acetyl-CoA acyltransferase: fadA, BM528_08415, BM528_10770.

Name of this pathway: Steroid degradation - Alteromonas sp. RW2A1
KEGG pathway altr00984
Class: Metabolism > Xenobiotics biodegradation and metabolism
